Pathway: Metabolic pathways - Rhodococcus erythropolis BG43 (part 4 of 10)
KEGG pathway reb01100
Organism: Rhodococcus erythropolis BG43 (Prokaryotes > Bacteria > Actinomycetota > Rhodococcus)
Genes are placed on KEGG's reference pathway by orthology. The organism may not use every step.
Only part of this genome's gene assignments is listed here.

[Catechol ortho-cleavage, catechol => 3-oxoadipate (module M00568, complete in this genome)]
(1) Catechol <=> cis,cis-Muconate. Catechol + Oxygen <=> cis,cis-Muconate (R00817, EC 1.13.11.1). Catalysed by catechol 1,2-dioxygenase: XU06_26105.
(2) cis,cis-Muconate <=> (S)-5-Oxo-2,5-dihydrofuran-2-acetate (R06989, EC 5.5.1.1). Catalysed by muconate cycloisomerase: XU06_26100.
(3) (S)-5-Oxo-2,5-dihydrofuran-2-acetate <=> 2-Oxo-2,3-dihydrofuran-5-acetate (R06990, EC 5.3.3.4). Catalysed by muconolactone D-isomerase: XU06_26095.
(4) 2-Oxo-2,3-dihydrofuran-5-acetate <=> 3-Oxoadipate. 2-Oxo-2,3-dihydrofuran-5-acetate + H2O <=> 3-Oxoadipate (R02991, EC 3.1.1.24). Catalysed by 3-oxoadipate enol-lactonase: XU06_29325, XU06_29905; 3-oxoadipate enol-lactonase / 4-carboxymuconolactone decarboxylase: XU06_25470.

[Leucine biosynthesis, 2-oxoisovalerate => 2-oxoisocaproate (module M00432, complete in this genome)]
(1) 3-Methyl-2-oxobutanoic acid + Acetyl-CoA <=> alpha-Isopropylmalate. alpha-Isopropylmalate + CoA <=> Acetyl-CoA + 3-Methyl-2-oxobutanoic acid + H2O (R01213, EC 2.3.3.13). Catalysed by 2-isopropylmalate synthase: XU06_02215, XU06_05095.
(2) alpha-Isopropylmalate => (2R,3S)-3-Isopropylmalate. alpha-Isopropylmalate <=> 2-Isopropylmaleate + H2O (R03968, EC 4.2.1.33). Catalysed by 3-isopropylmalate/(R)-2-methylmalate dehydratase large subunit: XU06_11515; 3-isopropylmalate/(R)-2-methylmalate dehydratase small subunit: XU06_11520. Then: (2R,3S)-3-Isopropylmalate <=> 2-Isopropylmaleate + H2O (R04001, EC 4.2.1.33). Catalysed by 3-isopropylmalate/(R)-2-methylmalate dehydratase large subunit: XU06_11515; 3-isopropylmalate/(R)-2-methylmalate dehydratase small subunit: XU06_11520.
(3) (2R,3S)-3-Isopropylmalate <=> 4-Methyl-2-oxopentanoate. (2R,3S)-3-Isopropylmalate + NAD+ <=> (2S)-2-Isopropyl-3-oxosuccinate + NADH + H+ (R04426, EC 1.1.1.85). Catalysed by 3-isopropylmalate dehydrogenase: XU06_11470, XU06_15550. Then: 4-Methyl-2-oxopentanoate + CO2 <=> (2S)-2-Isopropyl-3-oxosuccinate (R01652). Non-enzymatic.

[dTDP-L-Rha biosynthesis, Glc-1P => dTDP-L-Rha (module M00793, complete in this genome)]
(1) D-Glucose 1-phosphate <=> dTDP-glucose. dTTP + D-Glucose 1-phosphate <=> Diphosphate + dTDP-glucose (R02328, EC 2.7.7.24). Catalysed by glucose-1-phosphate thymidylyltransferase: XU06_01270.
(2) dTDP-glucose <=> dTDP-4-oxo-6-deoxy-D-glucose. dTDP-glucose <=> dTDP-4-oxo-6-deoxy-D-glucose + H2O (R06513, EC 4.2.1.46). Catalysed by dTDP-glucose 4,6-dehydratase: XU06_01275.
(3) dTDP-4-oxo-6-deoxy-D-glucose <=> dTDP-4-dehydro-beta-L-rhamnose (R06514, EC 5.1.3.13). Catalysed by dTDP-4-dehydrorhamnose 3,5-epimerase: XU06_01265.
(4) dTDP-4-dehydro-beta-L-rhamnose <=> dTDP-L-rhamnose. dTDP-L-rhamnose + NADP+ <=> dTDP-4-dehydro-beta-L-rhamnose + NADPH + H+ (R02777, EC 1.1.1.133). Catalysed by dTDP-4-dehydrorhamnose reductase: XU06_10480.

[Glycogen biosynthesis, glucose-1P => glycogen/starch (module M00854, complete in this genome)]
(1) D-Glucose 1-phosphate <=> UDP-glucose. Reaction R00289 (XU06_06365, XU06_20770), as in step 3 of module M00549.
(2) UDP-glucose <=> Amylose. UDP-glucose + Amylose <=> UDP + Amylose (R00292, EC 2.4.1.11). Catalysed by glycogen synthase: XU06_11315.
(3) From the substrate of step 1: D-Glucose 1-phosphate <=> ADP-glucose. ATP + D-Glucose 1-phosphate <=> Diphosphate + ADP-glucose (R00948, EC 2.7.7.27). Catalysed by glucose-1-phosphate adenylyltransferase: XU06_19590.
(4) ADP-glucose <=> Amylose. Reaction R02421.
(5) Amylose <=> Starch (R02110, EC 2.4.1.18). Catalysed by 1,4-alpha-glucan branching enzyme: XU06_18220; 1,4-alpha-glucan branching enzyme: XU06_11320.

[Lipoic acid biosynthesis, plants and bacteria, octanoyl-ACP => dihydrolipoyl-E2/H (module M00881, complete in this genome)]
(1) Octanoyl-[acp] <=> [Lipoyl-carrier protein E2]-N6-octanoyl-L-lysine. Octanoyl-[acp] + Lipoyl-carrier protein E2 <=> [Lipoyl-carrier protein E2]-N6-octanoyl-L-lysine + Acyl-carrier protein (R12427, EC 2.3.1.181). Catalysed by lipoyl(octanoyl) transferase: XU06_16820.
(2) [Lipoyl-carrier protein E2]-N6-octanoyl-L-lysine <=> Enzyme N6-(dihydrolipoyl)lysine. [Lipoyl-carrier protein E2]-N6-octanoyl-L-lysine + [Fe-S] cluster scaffold protein carrying a [4Fe-4S]2+ cluster + 2 S-Adenosyl-L-methionine + 2 Reduced [2Fe-2S] ferredoxin + 8 H+ <=> Enzyme N6-(dihydrolipoyl)lysine + [Fe-S] cluster scaffold protein + 2 Hydrogen sulfide + 4 Fe2+ + 2 L-Methionine + 2 5'-Deoxyadenosine + 2 Oxidized [2Fe-2S] ferredoxin (R12423, EC 2.8.1.8). Catalysed by lipoyl synthase: XU06_16825, XU06_29580.
(3) From the substrate of step 1: Octanoyl-[acp] <=> [Glycine cleavage system H]-N6-octanoyl-L-lysine. Octanoyl-[acp] + Glycine cleavage system H <=> [Glycine cleavage system H]-N6-octanoyl-L-lysine + Acyl-carrier protein (R12428, EC 2.3.1.181). Catalysed by lipoyl(octanoyl) transferase: XU06_16820.
(4) [Glycine cleavage system H]-N6-octanoyl-L-lysine <=> Dihydrolipoylprotein. [Glycine cleavage system H]-N6-octanoyl-L-lysine + [Fe-S] cluster scaffold protein carrying a [4Fe-4S]2+ cluster + 2 S-Adenosyl-L-methionine + 2 Reduced [2Fe-2S] ferredoxin + 8 H+ <=> Dihydrolipoylprotein + [Fe-S] cluster scaffold protein + 2 Hydrogen sulfide + 4 Fe2+ + 2 L-Methionine + 2 5'-Deoxyadenosine + 2 Oxidized [2Fe-2S] ferredoxin (R12424, EC 2.8.1.8). Catalysed by lipoyl synthase: XU06_16825, XU06_29580.

[Thiamine salvage pathway, HMP/HET => TMP (module M00899, complete in this genome)]
(1) 5-(2-Hydroxyethyl)-4-methylthiazole <=> 4-Methyl-5-(2-phosphooxyethyl)thiazole. ATP + 5-(2-Hydroxyethyl)-4-methylthiazole <=> ADP + 4-Methyl-5-(2-phosphooxyethyl)thiazole (R04448, EC 2.7.1.50). Catalysed by hydroxyethylthiazole kinase: XU06_16925.
(2) New starting compound: 4-Amino-5-hydroxymethyl-2-methylpyrimidine <=> 4-Amino-2-methyl-5-(phosphooxymethyl)pyrimidine. ATP + 4-Amino-5-hydroxymethyl-2-methylpyrimidine <=> ADP + 4-Amino-2-methyl-5-(phosphooxymethyl)pyrimidine (R03471, EC 2.7.1.49). Catalysed by hydroxymethylpyrimidine/phosphomethylpyrimidine kinase: XU06_07290.
(3) 4-Amino-2-methyl-5-(phosphooxymethyl)pyrimidine <=> 4-Amino-5-hydroxymethyl-2-methylpyrimidine diphosphate. ATP + 4-Amino-2-methyl-5-(phosphooxymethyl)pyrimidine <=> ADP + 4-Amino-5-hydroxymethyl-2-methylpyrimidine diphosphate (R04509, EC 2.7.4.7). Catalysed by hydroxymethylpyrimidine/phosphomethylpyrimidine kinase: XU06_07290.
(4) 4-Amino-5-hydroxymethyl-2-methylpyrimidine diphosphate + 4-Methyl-5-(2-phosphooxyethyl)thiazole <=> Thiamin monophosphate. 4-Amino-5-hydroxymethyl-2-methylpyrimidine diphosphate + 4-Methyl-5-(2-phosphooxyethyl)thiazole <=> Diphosphate + Thiamin monophosphate (R03223, EC 2.5.1.3). Catalysed by thiamine-phosphate pyrophosphorylase: XU06_07250.

[Serine biosynthesis, glycerate-3P => serine (module M00020, complete in this genome)]
(1) 3-Phospho-D-glycerate <=> 3-Phosphonooxypyruvate. 3-Phospho-D-glycerate + NAD+ <=> 3-Phosphonooxypyruvate + NADH + H+ (R01513, EC 1.1.1.95). Catalysed by D-3-phosphoglycerate dehydrogenase / 2-oxoglutarate reductase: XU06_11465.
(2) 3-Phosphonooxypyruvate <=> O-Phospho-L-serine. O-Phospho-L-serine + 2-Oxoglutarate <=> 3-Phosphonooxypyruvate + L-Glutamate (R04173, EC 2.6.1.52). Catalysed by phosphoserine aminotransferase: XU06_21900.
(3) O-Phospho-L-serine <=> L-Serine. O-Phospho-L-serine + H2O <=> L-Serine + Orthophosphate (R00582, EC 3.1.3.3). Catalysed by phosphoserine phosphatase: XU06_11250.

[Proline biosynthesis, glutamate => proline (module M00015, complete in this genome)]
(1) L-Glutamate <=> L-Glutamyl 5-phosphate. ATP + L-Glutamate <=> ADP + L-Glutamyl 5-phosphate (R00239, EC 2.7.2.11). Catalysed by glutamate 5-kinase: XU06_17710.
(2) L-Glutamyl 5-phosphate <=> L-Glutamate 5-semialdehyde. L-Glutamate 5-semialdehyde + Orthophosphate + NADP+ <=> L-Glutamyl 5-phosphate + NADPH + H+ (R03313, EC 1.2.1.41). Catalysed by glutamate-5-semialdehyde dehydrogenase: proA (XU06_17650).
(3) L-Glutamate 5-semialdehyde <=> (S)-1-Pyrroline-5-carboxylate. L-Glutamate 5-semialdehyde <=> (S)-1-Pyrroline-5-carboxylate + H2O (R03314). Non-enzymatic.
(4) (S)-1-Pyrroline-5-carboxylate <=> L-Proline. L-Proline + NADP+ <=> (S)-1-Pyrroline-5-carboxylate + NADPH + H+ (R01251, EC 1.5.1.2). Catalysed by pyrroline-5-carboxylate reductase: XU06_08040.

[Acylglycerol degradation (module M00098, complete in this genome)]
(1) Triacylglycerol <=> 1,2-Diacyl-sn-glycerol. Triacylglycerol + H2O <=> 1,2-Diacyl-sn-glycerol + Fatty acid (R02250, EC 3.1.1.3). Catalysed by triacylglycerol lipase: XU06_03350, XU06_10915, XU06_14005.
(2) 1,2-Diacyl-sn-glycerol <=> 1-Acylglycerol. 1,2-Diacyl-sn-glycerol + H2O <=> 1-Acylglycerol + Fatty acid (R02687, EC 3.1.1.3). Catalysed by triacylglycerol lipase: XU06_03350, XU06_10915, XU06_14005.
(3) 1-Acylglycerol <=> Glycerol. 1-Acylglycerol + H2O <=> Glycerol + Fatty acid (R01351, EC 3.1.1.23). Catalysed by acylglycerol lipase: XU06_25565.

[Propanoyl-CoA metabolism, propanoyl-CoA => succinyl-CoA (module M00741, complete in this genome)]
(1) Propanoyl-CoA <=> (S)-Methylmalonyl-CoA. ATP + Propanoyl-CoA + HCO3- <=> ADP + Orthophosphate + (S)-Methylmalonyl-CoA (R01859, EC 6.4.1.3). Catalysed by acetyl-CoA/propionyl-CoA/long-chain acyl-CoA carboxylase, biotin carboxylase, biotin carboxyl carrier protein: XU06_05930, XU06_10350; acetyl-CoA/propionyl-CoA carboxylase carboxyl transferase subunit: XU06_17110; propionyl-CoA/long-chain acyl-CoA carboxylase carboxyl transferase subunit: XU06_10400.
(2) (S)-Methylmalonyl-CoA <=> (R)-Methylmalonyl-CoA. (R)-Methylmalonyl-CoA <=> (S)-Methylmalonyl-CoA (R02765, EC 5.1.99.1). Catalysed by methylmalonyl-CoA/ethylmalonyl-CoA epimerase: XU06_18245.
(3) (R)-Methylmalonyl-CoA <=> Succinyl-CoA (R00833, EC 5.4.99.2). Catalysed by methylmalonyl-CoA mutase: XU06_14375, XU06_14380.

[Phosphatidylethanolamine (PE) biosynthesis, PA => PS => PE (module M00093, complete in this genome)]
(1) Phosphatidate <=> CDP-diacylglycerol. CTP + Phosphatidate <=> Diphosphate + CDP-diacylglycerol (R01799, EC 2.7.7.41). Catalysed by phosphatidate cytidylyltransferase: XU06_11855.
(2) CDP-diacylglycerol <=> Phosphatidylserine. CDP-diacylglycerol + L-Serine <=> CMP + Phosphatidylserine (R01800, EC 2.7.8.8). Catalysed by CDP-diacylglycerol---serine O-phosphatidyltransferase: XU06_07435.
(3) Phosphatidylserine <=> Phosphatidylethanolamine. Phosphatidylserine <=> Phosphatidylethanolamine + CO2 (R02055, EC 4.1.1.65). Catalysed by phosphatidylserine decarboxylase: XU06_07440.

[Arginine biosynthesis, ornithine => arginine (module M00844, complete in this genome)]
(1) Carbamoyl phosphate + L-Ornithine <=> L-Citrulline. Carbamoyl phosphate + L-Ornithine <=> Orthophosphate + L-Citrulline (R01398, EC 2.1.3.3). Catalysed by ornithine carbamoyltransferase: XU06_15370.
(2) L-Citrulline + L-Aspartate <=> N-(L-Arginino)succinate. ATP + L-Citrulline + L-Aspartate <=> AMP + Diphosphate + N-(L-Arginino)succinate (R01954, EC 6.3.4.5). Catalysed by argininosuccinate synthase: XU06_15360.
(3) N-(L-Arginino)succinate <=> L-Arginine + Fumarate. N-(L-Arginino)succinate <=> Fumarate + L-Arginine (R01086, EC 4.3.2.1). Catalysed by argininosuccinate lyase: XU06_15355.

[GDP-Man biosynthesis, Fru-6P => GDP-Man (module M01000, complete in this genome)]
(1) D-Fructose 6-phosphate <=> D-Mannose 6-phosphate. D-Mannose 6-phosphate <=> D-Fructose 6-phosphate (R00772, EC 5.3.1.8). Catalysed by mannose-6-phosphate isomerase: XU06_10540.
(2) D-Mannose 6-phosphate <=> D-Mannose 1-phosphate (R01818, EC 5.4.2.8). Catalysed by phosphomannomutase: XU06_10115, manB (XU06_10530).
(3) D-Mannose 1-phosphate <=> GDP-mannose. GTP + D-Mannose 1-phosphate <=> Diphosphate + GDP-mannose (R00885, EC 2.7.7.13). Catalysed by mannose-1-phosphate guanylyltransferase: XU06_10490.

[Cysteine biosynthesis, serine => cysteine (module M00021, complete in this genome)]
(1) L-Serine <=> O-Acetyl-L-serine. L-Serine + Acetyl-CoA <=> O-Acetyl-L-serine + CoA (R00586, EC 2.3.1.30). Catalysed by serine O-acetyltransferase: XU06_05195.
(2) O-Acetyl-L-serine + Hydrogen sulfide <=> L-Cysteine. O-Acetyl-L-serine + Hydrogen sulfide <=> L-Cysteine + Acetate (R00897, EC 2.5.1.47). Catalysed by cysteine synthase: XU06_05190, XU06_08240.

[Phosphate acetyltransferase-acetate kinase pathway, acetyl-CoA => acetate (module M00579, complete in this genome)]
(1) Acetyl-CoA <=> Acetyl phosphate. Acetyl-CoA + Orthophosphate <=> CoA + Acetyl phosphate (R00230, EC 2.3.1.8). Catalysed by phosphate acetyltransferase: XU06_07220.
(2) Acetyl phosphate <=> Acetate. ATP + Acetate <=> ADP + Acetyl phosphate (R00315, EC 2.7.2.1). Catalysed by acetate kinase: XU06_07225.

[Proline degradation, proline => glutamate (module M00970, complete in this genome)]
(1) L-Proline <=> (S)-1-Pyrroline-5-carboxylate. L-Proline + Quinone <=> (S)-1-Pyrroline-5-carboxylate + Hydroquinone (R01253, EC 1.5.5.2). Catalysed by proline dehydrogenase: XU06_00490, XU06_22335.
(2) (S)-1-Pyrroline-5-carboxylate <=> L-Glutamate 5-semialdehyde. L-Glutamate 5-semialdehyde <=> (S)-1-Pyrroline-5-carboxylate + H2O (R03314). Non-enzymatic.
(3) L-Glutamate 5-semialdehyde <=> L-Glutamate. L-Glutamate 5-semialdehyde + NADP+ + H2O <=> L-Glutamate + NADPH + H+ (R13148, EC 1.2.1.88). Catalysed by 1-pyrroline-5-carboxylate dehydrogenase: XU06_22330.

[GDP-L-Fuc biosynthesis, GDP-Man => GDP-L-Fuc (module M01016, complete in this genome)]
(1) GDP-mannose <=> GDP-4-dehydro-6-deoxy-D-mannose. GDP-mannose <=> GDP-4-dehydro-6-deoxy-D-mannose + H2O (R00888, EC 4.2.1.47). Catalysed by GDPmannose 4,6-dehydratase: XU06_06425, XU06_06480.
(2) GDP-4-dehydro-6-deoxy-D-mannose <=> GDP-L-fucose. GDP-L-fucose + NADP+ <=> GDP-4-dehydro-6-deoxy-D-mannose + NADPH + H+ (R05692, EC 1.1.1.271). Catalysed by GDP-L-fucose synthase: XU06_06430, XU06_06485.

[PQS (Pseudomonas quinolone signal) degradation, HHQ => PQS => anthranilate (module M01066, complete in this genome)]
(1) 2-Heptyl-4(1H)-quinolone <=> 2-Heptyl-3-hydroxy-quinolone. 2-Heptyl-4(1H)-quinolone + NADH + H+ + Oxygen <=> 2-Heptyl-3-hydroxy-quinolone + NAD+ + H2O (R10467, EC 1.14.13.182). Catalysed by 2-heptyl-3-hydroxy-4(1H)-quinolone synthase: aqdB2 (XU06_29735).
(2) 2-Heptyl-3-hydroxy-quinolone <=> N-Octanoylanthranilate. 2-Heptyl-3-hydroxy-quinolone + Oxygen <=> N-Octanoylanthranilate + CO (R13727, EC 1.13.11.-). Catalysed by 2-heptyl-3-hydroxy-4(1H)-quinolone dioxygenase: aqdC1 (XU06_29740).
(3) N-Octanoylanthranilate <=> Anthranilate. N-Octanoylanthranilate + H2O <=> Anthranilate + Octanoic acid (R13728, EC 3.5.1.-). Catalysed by N-octanoylanthranilate hydrolase: aqdA2 (XU06_29730).

[Cobalamin biosynthesis, aerobic, uroporphyrinogen III => precorrin 2 => cobyrinate a,c-diamide (module M00925, partly present)]
(1) Uroporphyrinogen III <=> Precorrin 2. Reaction R03194 (XU06_12175, XU06_08085), as in step 6 of module M00846.
(2) Precorrin 2 <=> Precorrin 3A. S-Adenosyl-L-methionine + Precorrin 2 <=> S-Adenosyl-L-homocysteine + Precorrin 3A + H+ (R03948, EC 2.1.1.130). Catalysed by precorrin-2 C20-methyltransferase / precorrin-3B C17-methyltransferase: XU06_14655.
(3) Precorrin 3A <=> Precorrin 3B. Precorrin 3A + Oxygen + NADH + H+ <=> Precorrin 3B + NAD+ + H2O (R05217, EC 1.14.13.83). Catalysed by precorrin-3B synthase: XU06_14645.
(4) Precorrin 3B <=> Precorrin 4. S-Adenosyl-L-methionine + Precorrin 3B <=> S-Adenosyl-L-homocysteine + Precorrin 4 (R05180, EC 2.1.1.131). Catalysed by precorrin-2 C20-methyltransferase / precorrin-3B C17-methyltransferase: XU06_14655.
(5) Precorrin 4 <=> Precorrin 5. S-Adenosyl-L-methionine + Precorrin 4 <=> S-Adenosyl-L-homocysteine + Precorrin 5 (R05181, EC 2.1.1.133). Catalysed by precorrin-4/cobalt-precorrin-4 C11-methyltransferase: XU06_14725.
(6) Precorrin 5 <=> Precorrin 6X. Precorrin 6X + Acetate + S-Adenosyl-L-homocysteine <=> Precorrin 5 + S-Adenosyl-L-methionine + H2O (R05219, EC 2.1.1.152). Catalysed by precorrin-6A synthase: XU06_21120.
(7) Precorrin 6X <=> Precorrin 6Y. Precorrin 6Y + NADP+ <=> Precorrin 6X + NADPH + H+ (R05150, EC 1.3.1.54). Catalysed by precorrin-6A/cobalt-precorrin-6A reductase: XU06_14720.
(8) Precorrin 6Y <=> Precorrin 8X. 2 S-Adenosyl-L-methionine + Precorrin 6Y <=> 2 S-Adenosyl-L-homocysteine + Precorrin 8X + CO2 (R05149, EC 2.1.1.132). Catalysed by precorrin-6B C5,15-methyltransferase / cobalt-precorrin-6B C5,C15-methyltransferase: XU06_14730.
(9) Precorrin 8X <=> Hydrogenobyrinate (R05177, EC 5.4.99.61). Catalysed by precorrin-8X/cobalt-precorrin-8 methylmutase: cobH (XU06_14650).
(10) Hydrogenobyrinate <=> Hydrogenobyrinate a,c diamide. Hydrogenobyrinate + 2 L-Glutamine + 2 ATP + 2 H2O <=> Hydrogenobyrinate a,c diamide + 2 Orthophosphate + 2 L-Glutamate + 2 ADP (R05224, EC 6.3.5.9). Catalysed by cobyrinic acid a,c-diamide synthase: XU06_12165.
(11) Hydrogenobyrinate a,c diamide <=> Cob(II)yrinate a,c diamide. Hydrogenobyrinate a,c diamide + Cobalt ion + ATP + H2O <=> Cob(II)yrinate a,c diamide + Orthophosphate + ADP + H+ (R05227, EC 6.6.1.2). Catalysed by cobaltochelatase CobN: cobN (XU06_14640).

[Methionine biosynthesis, aspartate => homoserine => methionine (module M00017, partly present)]
(1) L-Aspartate <=> 4-Phospho-L-aspartate. Reaction R00480 (XU06_02230), as in step 1 of module M00016.
(2) 4-Phospho-L-aspartate <=> L-Aspartate 4-semialdehyde. Reaction R02291 (XU06_02235), as in step 2 of module M00016.
(3) L-Aspartate 4-semialdehyde <=> L-Homoserine. Reaction R01773 (XU06_18390), as in step 3 of module M00018. Alternatively: Reaction R01775 (XU06_18390), as in step 3 of module M00018.
(4) L-Homoserine <=> O-Succinyl-L-homoserine. Succinyl-CoA + L-Homoserine <=> CoA + O-Succinyl-L-homoserine (R01777, EC 2.3.1.46). Catalysed by homoserine O-acetyltransferase/O-succinyltransferase: XU06_09855.
(5) O-Succinyl-L-homoserine <=> L-Cystathionine. O-Succinyl-L-homoserine + L-Cysteine <=> L-Cystathionine + Succinate (R03260, EC 2.5.1.48). Catalysed by cystathionine gamma-synthase: XU06_20120.
(6) From the product of step 3: L-Homoserine <=> O-Phospho-L-homoserine. Reaction R01771 (XU06_18380), as in step 4 of module M00018.
(7) O-Phospho-L-homoserine <=> L-Cystathionine. Reaction R13363.
(8) L-Cystathionine <=> L-Homocysteine. Reaction R01286.
(9) L-Homocysteine <=> L-Methionine. 5-Methyltetrahydrofolate + L-Homocysteine <=> Tetrahydrofolate + L-Methionine (R00946, EC 2.1.1.13). Catalysed by 5-methyltetrahydrofolate--homocysteine methyltransferase: XU06_14875, XU06_31460. Alternatively: 5-Methyltetrahydropteroyltri-L-glutamate + L-Homocysteine <=> Tetrahydropteroyltri-L-glutamate + L-Methionine (R04405, EC 2.1.1.14). Catalysed by 5-methyltetrahydropteroyltriglutamate--homocysteine methyltransferase: XU06_07735, XU06_22380.

[Heme biosynthesis, plants and bacteria, glutamate => heme (module M00121, partly present)]
(1) L-Glutamate <=> L-Glutamyl-tRNA(Glu). tRNA(Glu) + L-Glutamate + ATP <=> L-Glutamyl-tRNA(Glu) + Diphosphate + AMP (R05578, EC 6.1.1.17). Catalysed by glutamyl-tRNA synthetase: XU06_01905, XU06_11485.
(2) L-Glutamyl-tRNA(Glu) <=> (S)-4-Amino-5-oxopentanoate. Reaction R04109 (XU06_08075), as in step 1 of module M00926.
(3) (S)-4-Amino-5-oxopentanoate <=> 5-Aminolevulinate. Reaction R02272 (XU06_08190), as in step 2 of module M00926.
(4) 5-Aminolevulinate <=> Porphobilinogen. Reaction R00036 (XU06_08090), as in step 3 of module M00926.
(5) Porphobilinogen <=> Hydroxymethylbilane. Reaction R00084 (XU06_08080), as in step 4 of module M00926.
(6) Hydroxymethylbilane <=> Uroporphyrinogen III. Reaction R03165 (XU06_10790, XU06_19720, XU06_08085), as in step 5 of module M00926.
(7) Uroporphyrinogen III <=> Coproporphyrinogen III. Reaction R03197 (XU06_13335), as in step 6 of module M00926.
(8) Coproporphyrinogen III <=> Protoporphyrinogen IX. Reaction R03220 or R06895.
(9) Protoporphyrinogen IX <=> Protoporphyrin. Protoporphyrinogen IX + 3 Oxygen <=> Protoporphyrin + 3 Hydrogen peroxide (R03222, EC 1.3.3.4). Catalysed by protoporphyrinogen/coproporphyrinogen III oxidase: XU06_13340.
(10) Protoporphyrin <=> Heme. Protoporphyrin + Fe2+ <=> Heme + 2 H+ (R00310, EC 4.98.1.1). Catalysed by protoporphyrin/coproporphyrin ferrochelatase: XU06_14315.

[Reductive citrate cycle (Arnon-Buchanan cycle) (module M00173, partly present)]
(1) Acetyl-CoA <=> Pyruvate. Reaction R01196 or R10866.
(2) Pyruvate <=> Phosphoenolpyruvate. Reaction R00199 or R00206.
(3) Phosphoenolpyruvate <=> Oxaloacetate. Orthophosphate + Oxaloacetate <=> H2O + Phosphoenolpyruvate + CO2 (R00345, EC 4.1.1.31). Catalysed by phosphoenolpyruvate carboxylase: XU06_14105.
Alternative to steps 2-3: Pyruvate <=> Oxaloacetate. ATP + Pyruvate + HCO3- <=> ADP + Orthophosphate + Oxaloacetate (R00344, EC 6.4.1.1). Catalysed by pyruvate carboxylase: XU06_11595.
(4) Oxaloacetate <=> (S)-Malate. Reaction R00342 (XU06_13620), as in step 10 of module M00009.
(5) (S)-Malate <=> Fumarate. Reaction R01082 (XU06_19830, aspA), as in step 9 of module M00009.
(6) Fumarate <=> Succinate. Reaction R02164 (XU06_10055, sdhA, XU06_10050, XU06_26645, XU06_10065, XU06_26635, XU06_10060), as in step 8 of module M00009.
(7) Succinate <=> Succinyl-CoA. Reaction R00405 (XU06_20960, XU06_20965), as in step 7 of module M00009.
(8) Succinyl-CoA <=> 2-Oxoglutarate. Reaction R01197.
(9) 2-Oxoglutarate <=> Isocitrate. Reaction R00267 (XU06_09865), as in step 3 of module M00009.
(10) Isocitrate <=> cis-Aconitate. Reaction R01900 (acnA), as in step 2 of module M00009.
(11) cis-Aconitate <=> Citrate. Reaction R01325 (acnA), as in step 2 of module M00009.
(12) Citrate <=> (3S)-Citryl-CoA. Reaction R01322.
(13) (3S)-Citryl-CoA <=> Oxaloacetate + Acetyl-CoA. Reaction R00354.

[Phenylacetate degradation, phenylaxetate => acetyl-CoA/succinyl-CoA (module M00878, partly present)]
(1) Phenylacetic acid <=> Phenylacetyl-CoA. ATP + Phenylacetic acid + CoA <=> AMP + Diphosphate + Phenylacetyl-CoA (R02539, EC 6.2.1.30). Catalysed by phenylacetate-CoA ligase: XU06_26710.
(2) Phenylacetyl-CoA <=> 2-(1,2-Epoxy-1,2-dihydrophenyl)acetyl-CoA. Phenylacetyl-CoA + Oxygen + NADPH + H+ <=> 2-(1,2-Epoxy-1,2-dihydrophenyl)acetyl-CoA + H2O + NADP+ (R09838, EC 1.14.13.149). Catalysed by ring-1,2-phenylacetyl-CoA epoxidase subunit PaaA: XU06_26735; ring-1,2-phenylacetyl-CoA epoxidase subunit PaaC: XU06_26725; ring-1,2-phenylacetyl-CoA epoxidase subunit PaaE: XU06_26715.
(3) 2-(1,2-Epoxy-1,2-dihydrophenyl)acetyl-CoA <=> 2-Oxepin-2(3H)-ylideneacetyl-CoA (R09837, EC 5.3.3.18). Catalysed by 2-(1,2-epoxy-1,2-dihydrophenyl)acetyl-CoA isomerase: XU06_11580, XU06_23615, XU06_26740, XU06_28030.
(4) 2-Oxepin-2(3H)-ylideneacetyl-CoA <=> 3-Oxo-5,6-dehydrosuberyl-CoA semialdehyde. 2-Oxepin-2(3H)-ylideneacetyl-CoA + H2O <=> 3-Oxo-5,6-dehydrosuberyl-CoA semialdehyde (R09836, EC 3.3.2.12). Catalysed by oxepin-CoA hydrolase / 3-oxo-5,6-dehydrosuberyl-CoA semialdehyde dehydrogenase: XU06_26760.
(5) 3-Oxo-5,6-dehydrosuberyl-CoA semialdehyde <=> 3-Oxo-5,6-dehydrosuberyl-CoA. 3-Oxo-5,6-dehydrosuberyl-CoA semialdehyde + NADP+ + H2O <=> 3-Oxo-5,6-dehydrosuberyl-CoA + NADPH + H+ (R09820, EC 1.2.1.91). Catalysed by oxepin-CoA hydrolase / 3-oxo-5,6-dehydrosuberyl-CoA semialdehyde dehydrogenase: XU06_26760.
(6) 3-Oxo-5,6-dehydrosuberyl-CoA <=> 5-Carboxy-2-pentenoyl-CoA. 3-Oxo-5,6-dehydrosuberyl-CoA + CoA <=> 5-Carboxy-2-pentenoyl-CoA + Acetyl-CoA (R09839, EC 2.3.1.223). Catalysed by 2-(1,2-epoxy-1,2-dihydrophenyl)acetyl-CoA isomerase: XU06_11580, XU06_23615, XU06_26740, XU06_28030.
(7) 5-Carboxy-2-pentenoyl-CoA <=> (3S)-3-Hydroxyadipyl-CoA. 5-Carboxy-2-pentenoyl-CoA + H2O <=> (3S)-3-Hydroxyadipyl-CoA (R06942, EC 4.2.1.17). Catalysed by enoyl-CoA hydratase: XU06_11285, XU06_18540; 3-hydroxyacyl-CoA dehydrogenase / enoyl-CoA hydratase / 3-hydroxybutyryl-CoA epimerase: XU06_02070.
(8) (3S)-3-Hydroxyadipyl-CoA <=> 3-Oxoadipyl-CoA. (3S)-3-Hydroxyadipyl-CoA + NAD+ <=> 3-Oxoadipyl-CoA + NADH + H+ (R06941, EC 1.1.1.157, 1.1.1.35). Catalysed by 3-hydroxyacyl-CoA dehydrogenase: XU06_27330; 3-hydroxybutyryl-CoA dehydrogenase: XU06_27330, XU06_07730, XU06_24170, XU06_26745; 3-hydroxyacyl-CoA dehydrogenase / enoyl-CoA hydratase / 3-hydroxybutyryl-CoA epimerase: XU06_02070.
(9) 3-Oxoadipyl-CoA <=> Succinyl-CoA. Succinyl-CoA + Acetyl-CoA <=> CoA + 3-Oxoadipyl-CoA (R00829, EC 2.3.1.16). Catalysed by acetyl-CoA acyltransferase: XU06_04200, XU06_04365, XU06_24605, XU06_26395, XU06_00730, XU06_06965, XU06_13315, XU06_23710, XU06_23755, XU06_24595, XU06_24990, XU06_27115, XU06_29550.

[Riboflavin biosynthesis, plants and bacteria, GTP => riboflavin/FMN/FAD (module M00125, partly present)]
(1) GTP <=> 2,5-Diamino-6-(5-phospho-D-ribosylamino)pyrimidin-4(3H)-one. GTP + 4 H2O <=> Formate + 2,5-Diamino-6-(5-phospho-D-ribosylamino)pyrimidin-4(3H)-one + 2 Orthophosphate (R00425, EC 3.5.4.25). Catalysed by 3,4-dihydroxy 2-butanone 4-phosphate synthase / GTP cyclohydrolase II: XU06_14045.
(2) 2,5-Diamino-6-(5-phospho-D-ribosylamino)pyrimidin-4(3H)-one <=> 5-Amino-6-(5'-phosphoribosylamino)uracil. 2,5-Diamino-6-(5-phospho-D-ribosylamino)pyrimidin-4(3H)-one + H2O <=> 5-Amino-6-(5'-phosphoribosylamino)uracil + Ammonia (R03459, EC 3.5.4.26). Catalysed by diaminohydroxyphosphoribosylaminopyrimidine deaminase / 5-amino-6-(5-phosphoribosylamino)uracil reductase: XU06_14035.
(3) 5-Amino-6-(5'-phosphoribosylamino)uracil <=> 5-Amino-6-(5'-phospho-D-ribitylamino)uracil. 5-Amino-6-(5'-phospho-D-ribitylamino)uracil + NADP+ <=> 5-Amino-6-(5'-phosphoribosylamino)uracil + NADPH + H+ (R03458, EC 1.1.1.193). Catalysed by diaminohydroxyphosphoribosylaminopyrimidine deaminase / 5-amino-6-(5-phosphoribosylamino)uracil reductase: XU06_14035.
(4) 5-Amino-6-(5'-phospho-D-ribitylamino)uracil <=> 5-Amino-6-(1-D-ribitylamino)uracil. Reaction R07280.
(5) New starting compound: D-Ribulose 5-phosphate <=> L-3,4-Dihydroxybutan-2-one 4-phosphate. D-Ribulose 5-phosphate <=> L-3,4-Dihydroxybutan-2-one 4-phosphate + Formate (R07281, EC 4.1.99.12). Catalysed by 3,4-dihydroxy 2-butanone 4-phosphate synthase / GTP cyclohydrolase II: XU06_14045.
(6) 5-Amino-6-(1-D-ribitylamino)uracil + L-3,4-Dihydroxybutan-2-one 4-phosphate <=> 6,7-Dimethyl-8-(D-ribityl)lumazine. 5-Amino-6-(1-D-ribitylamino)uracil + L-3,4-Dihydroxybutan-2-one 4-phosphate <=> 6,7-Dimethyl-8-(D-ribityl)lumazine + 2 H2O + Orthophosphate (R04457, EC 2.5.1.78). Catalysed by 6,7-dimethyl-8-ribityllumazine synthase: XU06_14050, XU06_18815.
(7) 6,7-Dimethyl-8-(D-ribityl)lumazine <=> Riboflavin. 2 6,7-Dimethyl-8-(D-ribityl)lumazine <=> Riboflavin + 5-Amino-6-(1-D-ribitylamino)uracil (R00066, EC 2.5.1.9). Catalysed by riboflavin synthase: XU06_14040.
(8) Riboflavin <=> FMN. ATP + Riboflavin <=> ADP + FMN (R00549, EC 2.7.1.26). Catalysed by riboflavin kinase / FMN adenylyltransferase: XU06_12330.
(9) FMN <=> FAD. ATP + FMN <=> Diphosphate + FAD (R00161, EC 2.7.7.2). Catalysed by riboflavin kinase / FMN adenylyltransferase: XU06_12330.

[Leucine degradation, leucine => acetoacetate + acetyl-CoA (module M00036, partly present)]
(1) L-Leucine <=> 4-Methyl-2-oxopentanoate. L-Leucine + 2-Oxoglutarate <=> 4-Methyl-2-oxopentanoate + L-Glutamate (R01090, EC 2.6.1.42). Catalysed by branched-chain amino acid aminotransferase: XU06_16790.
(2) 4-Methyl-2-oxopentanoate + Enzyme N6-(lipoyl)lysine => [Dihydrolipoyllysine-residue (2-methylpropanoyl)transferase] S-(3-methylbutanoyl)dihydrolipoyllysine. 4-Methyl-2-oxopentanoate + Thiamin diphosphate <=> 3-Methyl-1-hydroxybutyl-ThPP + CO2 (R07601, EC 1.2.4.4). Catalysed by 2-oxoisovalerate dehydrogenase E1 component subunit alpha: XU06_18685, XU06_29020; 2-oxoisovalerate dehydrogenase E1 component subunit beta: XU06_18690, XU06_29015. Then: 3-Methyl-1-hydroxybutyl-ThPP + Enzyme N6-(lipoyl)lysine <=> [Dihydrolipoyllysine-residue (2-methylpropanoyl)transferase] S-(3-methylbutanoyl)dihydrolipoyllysine + Thiamin diphosphate (R07602, EC 1.2.4.4). Catalysed by 2-oxoisovalerate dehydrogenase E1 component subunit alpha: XU06_18685, XU06_29020; 2-oxoisovalerate dehydrogenase E1 component subunit beta: XU06_18690, XU06_29015.
(3) [Dihydrolipoyllysine-residue (2-methylpropanoyl)transferase] S-(3-methylbutanoyl)dihydrolipoyllysine <=> 3-Methylbutanoyl-CoA + Enzyme N6-(dihydrolipoyl)lysine. 3-Methylbutanoyl-CoA + Enzyme N6-(dihydrolipoyl)lysine <=> CoA + [Dihydrolipoyllysine-residue (2-methylpropanoyl)transferase] S-(3-methylbutanoyl)dihydrolipoyllysine (R04097, EC 2.3.1.168). Catalysed by 2-oxoisovalerate dehydrogenase E2 component (dihydrolipoyl transacylase): XU06_18695, XU06_29010.
(4) Enzyme N6-(dihydrolipoyl)lysine <=> Enzyme N6-(lipoyl)lysine. Reaction R07618 (XU06_07550, XU06_21785, XU06_29005, XU06_29385), as in step 6 of module M00009.
(5) From the product of step 3: 3-Methylbutanoyl-CoA <=> 3-Methylcrotonyl-CoA. 3-Methylbutanoyl-CoA + FAD <=> 3-Methylcrotonyl-CoA + FADH2 (R04095, EC 1.3.8.4, 1.3.8.7). Catalysed by acyl-CoA dehydrogenase: XU06_01055, XU06_02250, XU06_08645, XU06_10960, XU06_12215, XU06_20325, XU06_22105, XU06_23620, XU06_23750, XU06_23775, XU06_23790, XU06_25225, XU06_26430, XU06_28010, XU06_29560; isovaleryl-CoA dehydrogenase: XU06_10255.
(6) 3-Methylcrotonyl-CoA <=> 3-Methylglutaconyl-CoA. ATP + 3-Methylcrotonyl-CoA + HCO3- <=> ADP + Orthophosphate + 3-Methylglutaconyl-CoA (R04138, EC 6.4.1.4). Catalysed by 3-methylcrotonyl-CoA carboxylase alpha subunit: XU06_09025; 3-methylcrotonyl-CoA carboxylase beta subunit: XU06_05935, XU06_09020.
(7) 3-Methylglutaconyl-CoA <=> (S)-3-Hydroxy-3-methylglutaryl-CoA. Reaction R02085.
(8) (S)-3-Hydroxy-3-methylglutaryl-CoA <=> Acetoacetate. (S)-3-Hydroxy-3-methylglutaryl-CoA <=> Acetyl-CoA + Acetoacetate (R01360, EC 4.1.3.4). Catalysed by hydroxymethylglutaryl-CoA lyase: XU06_02285, XU06_16225.

[Menaquinone biosynthesis, chorismate (+ polyprenyl-PP) => menaquinol (module M00116, partly present)]
(1) Chorismate <=> Isochorismate (R01717, EC 5.4.4.2). Catalysed by isochorismate synthase: XU06_05295, XU06_12580.
(2) Isochorismate <=> 2-Succinyl-5-enolpyruvyl-6-hydroxy-3-cyclohexene-1-carboxylate. Isochorismate + 2-Oxoglutarate <=> 2-Succinyl-5-enolpyruvyl-6-hydroxy-3-cyclohexene-1-carboxylate + CO2 (R08165, EC 2.2.1.9). Catalysed by 2-succinyl-5-enolpyruvyl-6-hydroxy-3-cyclohexene-1-carboxylate synthase: XU06_08380.
(3) 2-Succinyl-5-enolpyruvyl-6-hydroxy-3-cyclohexene-1-carboxylate <=> (1R,6R)-6-Hydroxy-2-succinylcyclohexa-2,4-diene-1-carboxylate. Reaction R08166.
